One subsystem of 1244529.3 (emmamglass/PATHGENN), a genome-scale metabolic model of Campylobacter fetus subsp. testudinum Sp3: 18 reactions and 19 genes.
The model file names no subsystems; reactions are grouped by the subsystem or pathway that their identifiers have in BiGG, VMH, KEGG or MetaCyc, so a group may be only a fragment of its pathway.
Identifiers like camp:CFT03427_1116 are KEGG genes, often of other species, which seem to stand in for this genome's matching genes.

- Shikimate + NADP <-> 3-Dehydroshikimate + NADPH + H+ in the cytosol. Shikimate 5-Dehydrogenase (EC 1.1.1.25, 1.1.1.282), encoded by camp:CFT03427_1116.
- 5-Dehydroquinate <-> H2O + 3-Dehydroshikimate in the cytosol. 3-DEHYDROQUINATE-DEHYDRATASE-RXN (EC 4.2.1.10), encoded by camp:CFT03427_1465.
- Pretyrosine + H+ -> L-Phenylalanine + H2O + CO2 in the cytosol. L-Arogenate hydro-lyase (decarboxylating) (EC 4.2.1.51, 4.2.1.91), encoded by cfp:CR44_01390 or ful:C4N20_13790 or sbz:A464_2147 or pib:BBD41_10825.
- H2O + Phosphoenolpyruvate + D-Erythrose4-phosphate -> DAHP + Phosphate in the cytosol. Dahpsyn-Rxn.N (EC 2.5.1.54, 4.1.2.15), encoded by camp:CFT03427_0636.
- DAHP -> 5-Dehydroquinate + Phosphate in the cytosol. 3-Dehydroquinate-Synthase-Rxn.D (EC 4.2.3.4), encoded by cfp:CR44_04325.
- ATP + Shikimate <-> ADP + H+ + 3-phosphoshikimate in the cytosol. ATP:shikimate 3-phosphotransferase (EC 2.7.1.71), encoded by cfp:CR44_06605.
- 3-phosphoshikimate + Phosphoenolpyruvate -> 5-O--1-Carboxyvinyl-3-phosphoshikimate + Phosphate in the cytosol. 3-Phosphoshikimate 1-Carboxyvinyltransferase (EC 2.5.1.19), encoded by camp:CFT03427_1229.
- 5-O--1-Carboxyvinyl-3-phosphoshikimate -> Phosphate + Chorismate in the cytosol. Chorismate Synthase (EC 4.2.3.5), encoded by cfp:CR44_08560.
- Chorismate -> Prephenate in the cytosol. Chorismate Mutase (EC 5.4.99.5), encoded by cfp:CR44_01390.
- Prephenate + H+ -> Phenylpyruvate + H2O + CO2 in the cytosol. Prephenate Dehydratase (EC 4.2.1.51, 4.2.1.91), encoded by cfp:CR44_01390 or ful:C4N20_13790 or sbz:A464_2147 or pib:BBD41_10825.
- NAD + Prephenate -> NADH + CO2 + p-hydroxyphenylpyruvate in the cytosol. Prephenate Dehydrogenase (EC 1.3.1.12), encoded by camp:CFT03427_1461.
- L-Glutamine + Chorismate -> Pyruvate + L-Glutamate + H+ + Anthranilate in the cytosol. ANS (EC 4.1.3.27), encoded by camp:CFT03427_0359 or camp:CFT03427_0360.
- Anthranilate + PRPP -> N-5-phosphoribosyl-anthranilate + PPi + H+ in the cytosol. ANPRT (EC 2.4.2.18), encoded by daa:AKL17_1428 or camp:CFT03427_0360.
- N-5-phosphoribosyl-anthranilate <-> 1-(2-carboxyphenylamino)-1-deoxyribulose 5-phosphate in the cytosol. Pra Isomerase (EC 5.3.1.24), encoded by camp:CFT03427_0361.
- 1-(2-carboxyphenylamino)-1-deoxyribulose 5-phosphate + H+ -> H2O + CO2 + Indoleglycerol phosphate in the cytosol. 1-(2-Carboxyphenylamino)-1-deoxy-D-ribulose-5-phosphate (EC 4.1.1.48), encoded by camp:CFT03427_0643.
- Indoleglycerol phosphate <-> indol + Glyceraldehyde3-phosphate in the cytosol. (1S,2R)-1-C-(Indol-3-Yl)Glycerol 3-Phosphate D-Glyceraldehyde-3-Phosphate-Lyase (EC 4.1.2.8, 4.2.1.20), encoded by camp:CFT03427_0362 or camp:CFT03427_0363.
- L-Serine + indol -> L-Tryptophan + H2O in the cytosol. L-Serine hydro-lyase (adding indoleglycerol-phosphate) (EC 4.2.1.122, 4.2.1.20), encoded by camp:CFT03427_0362 or camp:CFT03427_0363.
- NH3 + Chorismate -> H2O + Pyruvate + H+ + Anthranilate in the cytosol. Chorismate Pyruvate-Lyase (Amino-Accepting; Anthranilate-Forming) (EC 4.1.3.27), encoded by camp:CFT03427_0359 or camp:CFT03427_0360.

Subsystem: Phenylalanine, tyrosine and tryptophan biosynthesis